GCA_000012845.1 (dienerlab/2026_strain_course): phosphopantothenate biosynthesis I
Organism: an organism or community that the file does not name
6 reactions and 3 genes.

- Formaldehyde + 3-Methyl-2-oxobutanoate => 2-Dehydropantoate in the cytosol. 2-dehydropantoate formaldehyde-lyase (3-methyl-2-oxobutanoate-forming) (EC 2.1.2.11), encoded by CP000140_1_809.
- H2O + 5-10-Methylenetetrahydrofolate + 3-Methyl-2-oxobutanoate <=> Tetrahydrofolate + 2-Dehydropantoate in the cytosol. 5,10-Methylenetetrahydrofolate:3-methyl-2-oxobutanoate hydroxymethyltransferase (EC 2.1.2.11), encoded by CP000140_1_809.
- ATP + beta-Alanine + Pantoate => 2 H+ + AMP + PPi + PAN in the cytosol. (R)-Pantoate:beta-alanine ligase (AMP-forming) (EC 6.3.2.1), encoded by CP000140_1_214.
- ATP + PAN => H+ + ADP + 4-phosphopantothenate in the cytosol. ATP:pantothenate 4'-phosphotransferase (EC 2.7.1.33), encoded by CP000140_1_181.
- ATP + Pantetheine => H+ + ADP + Phosphopantetheine in the cytosol. ATP:pantothenate 4'-phosphotransferase (EC 2.7.1.33), encoded by CP000140_1_181.
- ATP + N-Pantothenoylcysteine => H+ + ADP + (R)-4'-Phosphopantothenoyl-L-cysteine in the cytosol. ATP:pantothenate 4'-phosphotransferase (EC 2.7.1.33), encoded by CP000140_1_181.